A KEGG organism pathway
Organism: Sulfurimonas diazotrophicus (Prokaryotes > Bacteria > Campylobacterota > Sulfurimonas)
Derived from the reference map by orthology, which does not show that the pathway is active here.
Only part of this genome's gene assignments is listed here.

## Reaction sequence 1
1. Pyruvate => (S)-2-Acetolactate. (S)-2-Acetolactate + CO2 <=> 2 Pyruvate (R00226, EC 2.2.1.6). Catalysed by acetolactate synthase I/III small subunit: ilvN (WCY31_04970).
2. (S)-2-Acetolactate <=> 3-Hydroxy-3-methyl-2-oxobutanoic acid (R05071, EC 1.1.1.86). Catalysed by ketol-acid reductoisomerase: ilvC (WCY31_08460).
3. 3-Hydroxy-3-methyl-2-oxobutanoic acid => (R)-2,3-Dihydroxy-3-methylbutanoate. (R)-2,3-Dihydroxy-3-methylbutanoate + NADP+ <=> 3-Hydroxy-3-methyl-2-oxobutanoic acid + NADPH + H+ (R04440, EC 1.1.1.86). Catalysed by ketol-acid reductoisomerase: ilvC.
- Alternative to steps 2-3: (S)-2-Acetolactate => (R)-2,3-Dihydroxy-3-methylbutanoate. (R)-2,3-Dihydroxy-3-methylbutanoate + NADP+ <=> (S)-2-Acetolactate + NADPH + H+ (R04439, EC 1.1.1.86). Catalysed by ketol-acid reductoisomerase: ilvC.
4. (R)-2,3-Dihydroxy-3-methylbutanoate => 3-Methyl-2-oxobutanoic acid. (R)-2,3-Dihydroxy-3-methylbutanoate <=> 3-Methyl-2-oxobutanoic acid + H2O (R04441, EC 4.2.1.9). Catalysed by dihydroxy-acid dehydratase: ilvD (WCY31_12055).
5. 3-Methyl-2-oxobutanoic acid <=> L-Valine. L-Valine + 2-Oxoglutarate <=> 3-Methyl-2-oxobutanoic acid + L-Glutamate (R01214, EC 2.6.1.42). Catalysed by branched-chain amino acid aminotransferase: WCY31_11540.
6. New starting compound: 2-Oxobutanoate => (S)-2-Aceto-2-hydroxybutanoate. Pyruvate + 2-Oxobutanoate <=> (S)-2-Aceto-2-hydroxybutanoate + CO2 (R08648, EC 2.2.1.6). Catalysed by acetolactate synthase I/III small subunit: ilvN.
7. (S)-2-Aceto-2-hydroxybutanoate <=> (R)-3-Hydroxy-3-methyl-2-oxopentanoate (R05069, EC 1.1.1.86). Catalysed by ketol-acid reductoisomerase: ilvC.
8. (R)-3-Hydroxy-3-methyl-2-oxopentanoate => (R)-2,3-Dihydroxy-3-methylpentanoate. (R)-2,3-Dihydroxy-3-methylpentanoate + NADP+ <=> (R)-3-Hydroxy-3-methyl-2-oxopentanoate + NADPH + H+ (R05068, EC 1.1.1.86). Catalysed by ketol-acid reductoisomerase: ilvC.
9. (R)-2,3-Dihydroxy-3-methylpentanoate => (S)-3-Methyl-2-oxopentanoic acid. (R)-2,3-Dihydroxy-3-methylpentanoate <=> (S)-3-Methyl-2-oxopentanoic acid + H2O (R05070, EC 4.2.1.9). Catalysed by dihydroxy-acid dehydratase: ilvD.
10. (S)-3-Methyl-2-oxopentanoic acid <=> L-Isoleucine. L-Isoleucine + 2-Oxoglutarate <=> (S)-3-Methyl-2-oxopentanoic acid + L-Glutamate (R02199, EC 2.6.1.42). Catalysed by branched-chain amino acid aminotransferase: WCY31_11540.

## Reaction sequence 2 (genes listed for only part of it)
1. 5-Phospho-alpha-D-ribose 1-diphosphate => 1-(5-Phospho-D-ribosyl)-ATP. 1-(5-Phospho-D-ribosyl)-ATP + Diphosphate <=> ATP + 5-Phospho-alpha-D-ribose 1-diphosphate (R01071, EC 2.4.2.17). Catalysed by ATP phosphoribosyltransferase: hisG (WCY31_04870).
2. 1-(5-Phospho-D-ribosyl)-ATP => Phosphoribosyl-AMP. 1-(5-Phospho-D-ribosyl)-ATP + H2O <=> Phosphoribosyl-AMP + Diphosphate (R04035, EC 3.6.1.31). Catalysed by phosphoribosyl-AMP cyclohydrolase / phosphoribosyl-ATP pyrophosphohydrolase: hisIE (WCY31_11550).
3. Phosphoribosyl-AMP => 5-(5-Phospho-D-ribosylaminoformimino)-1-(5-phosphoribosyl)-imidazole-4-carboxamide. Phosphoribosyl-AMP + H2O <=> 5-(5-Phospho-D-ribosylaminoformimino)-1-(5-phosphoribosyl)-imidazole-4-carboxamide (R04037, EC 3.5.4.19). Catalysed by phosphoribosyl-AMP cyclohydrolase / phosphoribosyl-ATP pyrophosphohydrolase: hisIE.
4. 5-(5-Phospho-D-ribosylaminoformimino)-1-(5-phosphoribosyl)-imidazole-4-carboxamide <=> N-(5'-Phospho-D-1'-ribulosylformimino)-5-amino-1-(5''-phospho-D-ribosyl)-4-imidazolecarboxamide (R04640, EC 5.3.1.16). Catalysed by phosphoribosylformimino-5-aminoimidazole carboxamide ribotide isomerase: hisA (WCY31_10095).
5. N-(5'-Phospho-D-1'-ribulosylformimino)-5-amino-1-(5''-phospho-D-ribosyl)-4-imidazolecarboxamide => D-erythro-1-(Imidazol-4-yl)glycerol 3-phosphate. N-(5'-Phospho-D-1'-ribulosylformimino)-5-amino-1-(5''-phospho-D-ribosyl)-4-imidazolecarboxamide + L-Glutamine <=> D-erythro-1-(Imidazol-4-yl)glycerol 3-phosphate + 1-(5'-Phosphoribosyl)-5-amino-4-imidazolecarboxamide + L-Glutamate (R04558, EC 4.3.2.10). Catalysed by imidazole glycerol-phosphate synthase subunit HisF: hisF (WCY31_12665); imidazole glycerol-phosphate synthase subunit HisH: hisH (WCY31_10100), hisH (WCY31_12120).
6. D-erythro-1-(Imidazol-4-yl)glycerol 3-phosphate => 3-(Imidazol-4-yl)-2-oxopropyl phosphate. Reaction R03457.
7. 3-(Imidazol-4-yl)-2-oxopropyl phosphate => L-Histidinol phosphate. L-Histidinol phosphate + 2-Oxoglutarate <=> 3-(Imidazol-4-yl)-2-oxopropyl phosphate + L-Glutamate (R03243, EC 2.6.1.9). Catalysed by histidinol-phosphate aminotransferase: hisC (WCY31_10775).
8. L-Histidinol phosphate => L-Histidinol. L-Histidinol phosphate + H2O <=> L-Histidinol + Orthophosphate (R03013, EC 3.1.3.15). Catalysed by histidinol-phosphatase (PHP family): WCY31_02130.
9. L-Histidinol => L-Histidinal. L-Histidinol + NAD+ <=> L-Histidinal + NADH + H+ (R03012, EC 1.1.1.23). Catalysed by histidinol dehydrogenase: hisD (WCY31_05090).
10. L-Histidinal => L-Histidine. L-Histidinal + H2O + NAD+ <=> L-Histidine + NADH + H+ (R01163, EC 1.1.1.23). Catalysed by histidinol dehydrogenase: hisD.

## Reaction sequence 3 (genes listed for only part of it)
1. L-Aspartate => 4-Phospho-L-aspartate. Reaction R00480.
2. 4-Phospho-L-aspartate => L-Aspartate 4-semialdehyde. Reaction R02291.
3. L-Aspartate 4-semialdehyde => (2S,4S)-4-Hydroxy-2,3,4,5-tetrahydrodipicolinate. L-Aspartate 4-semialdehyde + Pyruvate <=> (2S,4S)-4-Hydroxy-2,3,4,5-tetrahydrodipicolinate + H2O (R10147, EC 4.3.3.7). Catalysed by 4-hydroxy-tetrahydrodipicolinate synthase: dapA (WCY31_04215).
4. (2S,4S)-4-Hydroxy-2,3,4,5-tetrahydrodipicolinate => 2,3,4,5-Tetrahydrodipicolinate. 2,3,4,5-Tetrahydrodipicolinate + NAD+ + H2O <=> (2S,4S)-4-Hydroxy-2,3,4,5-tetrahydrodipicolinate + NADH + H+ (R04198, EC 1.17.1.8). Catalysed by 4-hydroxy-tetrahydrodipicolinate reductase: dapB (WCY31_11565). Alternatively: 2,3,4,5-Tetrahydrodipicolinate + NADP+ + H2O <=> (2S,4S)-4-Hydroxy-2,3,4,5-tetrahydrodipicolinate + NADPH + H+ (R04199, EC 1.17.1.8). Catalysed by 4-hydroxy-tetrahydrodipicolinate reductase: dapB.
5. 2,3,4,5-Tetrahydrodipicolinate => N-Succinyl-2-L-amino-6-oxoheptanedioate. Reaction R04365.
6. N-Succinyl-2-L-amino-6-oxoheptanedioate => N-Succinyl-LL-2,6-diaminoheptanedioate. Reaction R04475.
7. N-Succinyl-LL-2,6-diaminoheptanedioate => LL-2,6-Diaminoheptanedioate. N-Succinyl-LL-2,6-diaminoheptanedioate + H2O <=> Succinate + LL-2,6-Diaminoheptanedioate (R02734, EC 3.5.1.18). Catalysed by succinyl-diaminopimelate desuccinylase: dapE (WCY31_03865).
8. LL-2,6-Diaminoheptanedioate <=> meso-2,6-Diaminoheptanedioate (R02735, EC 5.1.1.7). Catalysed by diaminopimelate epimerase: dapF (WCY31_01180).
9. meso-2,6-Diaminoheptanedioate => L-Lysine. meso-2,6-Diaminoheptanedioate <=> L-Lysine + CO2 (R00451, EC 4.1.1.20). Catalysed by diaminopimelate decarboxylase: lysA (WCY31_10790).

## Reaction sequence 4 (genes listed for only part of it)
1. Phosphoenolpyruvate + D-Erythrose 4-phosphate => 2-Dehydro-3-deoxy-D-arabino-heptonate 7-phosphate. Reaction R01826.
2. 2-Dehydro-3-deoxy-D-arabino-heptonate 7-phosphate => 3-Dehydroquinate. 2-Dehydro-3-deoxy-D-arabino-heptonate 7-phosphate <=> 3-Dehydroquinate + Orthophosphate (R03083, EC 4.2.3.4). Catalysed by 3-dehydroquinate synthase: aroB (WCY31_05995).
3. 3-Dehydroquinate => 3-Dehydroshikimate. 3-Dehydroquinate <=> 3-Dehydroshikimate + H2O (R03084, EC 4.2.1.10). Catalysed by 3-dehydroquinate dehydratase II: aroQ (WCY31_05050).
4. 3-Dehydroshikimate => Shikimate. Reaction R02413.
5. Shikimate => Shikimate 3-phosphate. Reaction R02412.
6. Shikimate 3-phosphate => 5-O-(1-Carboxyvinyl)-3-phosphoshikimate. Phosphoenolpyruvate + Shikimate 3-phosphate <=> Orthophosphate + 5-O-(1-Carboxyvinyl)-3-phosphoshikimate (R03460, EC 2.5.1.19). Catalysed by 3-phosphoshikimate 1-carboxyvinyltransferase: aroA (WCY31_04655).
7. 5-O-(1-Carboxyvinyl)-3-phosphoshikimate => Chorismate. 5-O-(1-Carboxyvinyl)-3-phosphoshikimate <=> Chorismate + Orthophosphate (R01714, EC 4.2.3.5). Catalysed by chorismate synthase: aroC (WCY31_01135).

## Reaction sequence 5 (genes listed for only part of it)
1. D-Fructose 6-phosphate + D-Glyceraldehyde 3-phosphate <=> D-Erythrose 4-phosphate + D-Xylulose 5-phosphate (R01067, EC 2.2.1.1). Catalysed by transketolase: tkt (WCY31_11660).
2. D-Erythrose 4-phosphate + D-Fructose 6-phosphate <=> Sedoheptulose 7-phosphate + D-Glyceraldehyde 3-phosphate. Reaction R08575.
3. Sedoheptulose 7-phosphate + D-Glyceraldehyde 3-phosphate <=> D-Ribose 5-phosphate + D-Xylulose 5-phosphate (R01641, EC 2.2.1.1). Catalysed by transketolase: tkt.
4. D-Xylulose 5-phosphate <=> D-Ribulose 5-phosphate. D-Ribulose 5-phosphate <=> D-Xylulose 5-phosphate (R01529, EC 5.1.3.1). Catalysed by ribulose-phosphate 3-epimerase: rpe (WCY31_02225).
5. D-Ribulose 5-phosphate <=> D-Ribose 5-phosphate. D-Ribose 5-phosphate <=> D-Ribulose 5-phosphate (R01056, EC 5.3.1.6). Catalysed by ribose 5-phosphate isomerase B: rpiB (WCY31_06155).

## Reaction sequence 6 (genes listed for only part of it)
1. Chorismate => Anthranilate. Chorismate + Ammonia <=> Anthranilate + Pyruvate + H2O (R00985, EC 4.1.3.27). Catalysed by anthranilate synthase component I: WCY31_06835; anthranilate synthase component II: WCY31_10930. Alternatively: Chorismate + L-Glutamine <=> Anthranilate + Pyruvate + L-Glutamate (R00986, EC 4.1.3.27). Catalysed by anthranilate synthase component I: WCY31_06835; anthranilate synthase component II: WCY31_10930.
2. Anthranilate => N-(5-Phospho-D-ribosyl)anthranilate. Reaction R01073.
3. N-(5-Phospho-D-ribosyl)anthranilate => 1-(2-Carboxyphenylamino)-1-deoxy-D-ribulose 5-phosphate. Reaction R03509.
4. 1-(2-Carboxyphenylamino)-1-deoxy-D-ribulose 5-phosphate => Indoleglycerol phosphate. Reaction R03508.
5. Indoleglycerol phosphate => L-Tryptophan. L-Serine + Indoleglycerol phosphate <=> L-Tryptophan + D-Glyceraldehyde 3-phosphate + H2O (R02722, EC 4.2.1.20). Catalysed by tryptophan synthase alpha chain: trpA (WCY31_10520).

## Reaction sequence 7
1. Carbamoyl phosphate + L-Ornithine => L-Citrulline. Carbamoyl phosphate + L-Ornithine <=> Orthophosphate + L-Citrulline (R01398, EC 2.1.3.3). Catalysed by ornithine carbamoyltransferase: argF (WCY31_03070).
2. L-Citrulline + L-Aspartate => N-(L-Arginino)succinate. ATP + L-Citrulline + L-Aspartate <=> AMP + Diphosphate + N-(L-Arginino)succinate (R01954, EC 6.3.4.5). Catalysed by argininosuccinate synthase: WCY31_03380.
3. N-(L-Arginino)succinate => L-Arginine + Fumarate. N-(L-Arginino)succinate <=> Fumarate + L-Arginine (R01086, EC 4.3.2.1). Catalysed by argininosuccinate lyase: argH (WCY31_04630).

## Reaction sequence 8
1. L-Serine => O-Acetyl-L-serine. L-Serine + Acetyl-CoA <=> O-Acetyl-L-serine + CoA (R00586, EC 2.3.1.30). Catalysed by serine O-acetyltransferase: cysE (WCY31_05005).
2. O-Acetyl-L-serine + Hydrogen sulfide => L-Cysteine. O-Acetyl-L-serine + Hydrogen sulfide <=> L-Cysteine + Acetate (R00897, EC 2.5.1.47). Catalysed by cysteine synthase: cysK (WCY31_02345), cysK (WCY31_12640).

## Reaction sequence 9 (genes listed for only part of it)
1. 3-Phospho-D-glycerate <=> 3-Phosphonooxypyruvate. 3-Phospho-D-glycerate + NAD+ <=> 3-Phosphonooxypyruvate + NADH + H+ (R01513, EC 1.1.1.95). Catalysed by D-3-phosphoglycerate dehydrogenase / 2-oxoglutarate reductase: serA (WCY31_04670).
2. 3-Phosphonooxypyruvate <=> O-Phospho-L-serine. Reaction R04173.
3. O-Phospho-L-serine => L-Serine. O-Phospho-L-serine + H2O <=> L-Serine + Orthophosphate (R00582, EC 3.1.3.3). Catalysed by phosphoserine phosphatase: serB (WCY31_03195).

## Further reactions
- L-Homoserine => O-Phospho-L-homoserine. ATP + L-Homoserine <=> ADP + O-Phospho-L-homoserine (R01771, EC 2.7.1.39). Catalysed by homoserine kinase: thrB (WCY31_09525).
- L-Homocysteine => L-Methionine. 5-Methyltetrahydrofolate + L-Homocysteine <=> Tetrahydrofolate + L-Methionine (R00946, EC 2.1.1.13). Catalysed by 5-methyltetrahydrofolate--homocysteine methyltransferase: metH (WCY31_00915).
- L-Homocysteine => L-Methionine. 5-Methyltetrahydropteroyltri-L-glutamate + L-Homocysteine <=> Tetrahydropteroyltri-L-glutamate + L-Methionine (R04405, EC 2.1.1.14). Catalysed by 5-methyltetrahydropteroyltriglutamate--homocysteine methyltransferase: metE (WCY31_07025).
- N-Acetyl-L-glutamate => N-Acetyl-L-glutamate 5-phosphate. ATP + N-Acetyl-L-glutamate <=> ADP + N-Acetyl-L-glutamate 5-phosphate (R02649, EC 2.7.2.8). Catalysed by acetylglutamate kinase: argB (WCY31_07135).
- N-Acetyl-L-glutamate 5-phosphate => N-Acetyl-L-glutamate 5-semialdehyde. N-Acetyl-L-glutamate 5-semialdehyde + Orthophosphate + NADP+ <=> N-Acetyl-L-glutamate 5-phosphate + NADPH + H+ (R03443, EC 1.2.1.38). Catalysed by N-acetyl-gamma-glutamyl-phosphate reductase: argC (WCY31_10610).
- D-Glyceraldehyde 3-phosphate <=> 3-Phospho-D-glyceroyl phosphate. D-Glyceraldehyde 3-phosphate + Orthophosphate + NAD+ <=> 3-Phospho-D-glyceroyl phosphate + NADH + H+ (R01061, EC 1.2.1.12). Catalysed by glyceraldehyde 3-phosphate dehydrogenase (phosphorylating): gap (WCY31_10295).
- 3-Phospho-D-glycerate <=> 2-Phospho-D-glycerate. 2-Phospho-D-glycerate <=> 3-Phospho-D-glycerate (R01518, EC 5.4.2.12). Catalysed by 2,3-bisphosphoglycerate-independent phosphoglycerate mutase: gpmI (WCY31_02190).
- 2-Phospho-D-glycerate <=> Phosphoenolpyruvate. 2-Phospho-D-glycerate <=> Phosphoenolpyruvate + H2O (R00658, EC 4.2.1.11). Catalysed by enolase 1/2/3: eno (WCY31_00900).
- L-Threonine => 2-Oxobutanoate. L-Threonine <=> 2-Oxobutanoate + Ammonia (R00996, EC 4.3.1.19). Catalysed by threonine dehydratase: ilvA (WCY31_04955).
- L-Methionine => S-Adenosyl-L-methionine. Orthophosphate + Diphosphate + S-Adenosyl-L-methionine <=> ATP + L-Methionine + H2O (R00177, EC 2.5.1.6). Catalysed by S-adenosylmethionine synthetase: metK (WCY31_03140).
- O-Phospho-L-homoserine => L-Threonine. O-Phospho-L-homoserine + H2O <=> L-Threonine + Orthophosphate (R01466, EC 4.2.3.1). Catalysed by threonine synthase: thrC (WCY31_07105).
- D-Fructose 1,6-bisphosphate <=> D-Glyceraldehyde 3-phosphate. D-Fructose 1,6-bisphosphate <=> Glycerone phosphate + D-Glyceraldehyde 3-phosphate (R01068, EC 4.1.2.13). Catalysed by fructose-bisphosphate aldolase, class II: fbaA (WCY31_07240).
- L-Glutamate => L-Glutamyl 5-phosphate. ATP + L-Glutamate <=> ADP + L-Glutamyl 5-phosphate (R00239, EC 2.7.2.11). Catalysed by glutamate 5-kinase: proB (WCY31_00115), proB (WCY31_02160), proB (WCY31_03905).
- D-erythro-3-Methylmalate => 2-Oxobutanoate. 2-Oxobutanoate + CO2 + NADH + H+ <=> D-erythro-3-Methylmalate + NAD+ (R00994, EC 1.1.1.85). Catalysed by 3-isopropylmalate dehydrogenase: leuB (WCY31_06225).
- Chorismate <=> Prephenate (R01715, EC 5.4.99.5). Catalysed by chorismate mutase / prephenate dehydratase: pheA (WCY31_10780).
- Prephenate => Phenylpyruvate. Prephenate <=> Phenylpyruvate + H2O + CO2 (R01373, EC 4.2.1.51). Catalysed by chorismate mutase / prephenate dehydratase: pheA.
- Phenylpyruvate => L-Phenylalanine. L-Phenylalanine + 2-Oxoglutarate <=> Phenylpyruvate + L-Glutamate (R00694, EC 2.6.1.9). Catalysed by histidinol-phosphate aminotransferase: hisC.
- 3-(4-Hydroxyphenyl)pyruvate => L-Tyrosine. L-Tyrosine + 2-Oxoglutarate <=> 3-(4-Hydroxyphenyl)pyruvate + L-Glutamate (R00734, EC 2.6.1.9). Catalysed by histidinol-phosphate aminotransferase: hisC.
- Citrate <=> Isocitrate (R01324, EC 4.2.1.3). Catalysed by aconitate hydratase 2 / 2-methylisocitrate dehydratase: acnB (WCY31_05230).
- L-Arogenate => L-Phenylalanine. L-Arogenate <=> L-Phenylalanine + H2O + CO2 (R00691, EC 4.2.1.51). Catalysed by chorismate mutase / prephenate dehydratase: pheA.
- (2R,3S)-3-Isopropylmalate => 4-Methyl-2-oxopentanoate. (2R,3S)-3-Isopropylmalate + NAD+ <=> 4-Methyl-2-oxopentanoate + CO2 + NADH + H+ (R10052, EC 1.1.1.85). Catalysed by 3-isopropylmalate dehydrogenase: leuB.
- L-Aspartate => L-Asparagine. ATP + L-Aspartate + L-Glutamine + H2O <=> AMP + Diphosphate + L-Asparagine + L-Glutamate (R00578, EC 6.3.5.4). Catalysed by asparagine synthase (glutamine-hydrolysing): asnB (WCY31_12160).
- L-Glutamate => L-Glutamine. ATP + L-Glutamate + Ammonia <=> ADP + Orthophosphate + L-Glutamine (R00253, EC 6.3.1.2). Catalysed by glutamine synthetase: glnA (WCY31_02125).
- L-Glutamine => L-Glutamate. 2 L-Glutamate + NADP+ <=> L-Glutamine + 2-Oxoglutarate + NADPH + H+ (R00114, EC 1.4.1.13). Catalysed by glutamate synthase (NADPH) large chain: gltB (WCY31_05470).
- L-Serine => Pyruvate. L-Serine <=> Pyruvate + Ammonia (R00220, EC 4.3.1.19). Catalysed by threonine dehydratase: ilvA.
- O-Phospho-L-serine => L-Cysteine. O-Phospho-L-serine + Hydrogen sulfide <=> L-Cysteine + Orthophosphate (R07274, EC 2.5.1.47). Catalysed by cysteine synthase: cysK.
- L-Histidinol => L-Histidine. L-Histidinol + 2 NAD+ + H2O <=> L-Histidine + 2 NADH + 2 H+ (R01158, EC 1.1.1.23). Catalysed by histidinol dehydrogenase: hisD.
- L-Leucine <=> 4-Methyl-2-oxopentanoate. L-Leucine + 2-Oxoglutarate <=> 4-Methyl-2-oxopentanoate + L-Glutamate (R01090, EC 2.6.1.42). Catalysed by branched-chain amino acid aminotransferase: WCY31_11540.

This pathway is Biosynthesis of amino acids - Sulfurimonas diazotrophicus.
KEGG pathway sdiz01230
Class: Pathway map

This map presents a modular architecture of the biosynthesis pathways of twenty amino acids, which may be viewed as consisting of the core part and its extensions. The core part is the KEGG module for conversion of three-carbon compounds from glyceraldehyde-3P to pyruvate, together with the pathways around serine and glycine. This KEGG module is the most conserved one in the KEGG MODULE database and is found in almost all the completely sequenced genomes. The extensions are the pathways containing the reaction modules RM001, RM033, RM032, and RM002 for biosynthesis of branched-chain amino acids (left) and basic amino acids (bottom), and the pathways for biosynthesis of histidine and aromatic amino acids (top right). It is interesting to note that the so-called essential amino acids that cannot be synthesized in human and other organisms generally appear in these extensions. Furthermore, the bottom extension of basic amino acids appears to be most divergent containing multiple pathways for lysine biosynthesis and multiple gene sets for arginine biosynthesis.

## Modules complete in this genome
- Valine/isoleucine biosynthesis, pyruvate => valine / 2-oxobutanoate => isoleucine (M00019)
- Cysteine biosynthesis, serine => cysteine (M00021)
- Shikimate pathway, phosphoenolpyruvate + erythrose-4P => chorismate (M00022)
- Tryptophan biosynthesis, chorismate => tryptophan (M00023)
- Histidine biosynthesis, PRPP => histidine (M00026)
- Ornithine biosynthesis, glutamate => ornithine (M00028)
- Citrate cycle, first carbon oxidation, oxaloacetate => 2-oxoglutarate (M00010)
- Glycolysis, core module involving three-carbon compounds (M00002)
- Pentose phosphate pathway, non-oxidative phase, fructose-6P => ribose-5P (M00007)
- Proline biosynthesis, glutamate => proline (M00015)
- Lysine biosynthesis, succinyl-DAP pathway, aspartate => lysine (M00016)
- Isoleucine biosynthesis, threonine => 2-oxobutanoate => isoleucine (M00570)
- Leucine biosynthesis, 2-oxoisovalerate => 2-oxoisocaproate (M00432)
- Arginine biosynthesis, ornithine => arginine (M00844)
